Cardiolipin Biosynthesis CL(18:4(6Z,9Z,12Z,15Z)/18:1(9Z)/22:6(4Z,7Z,10Z,13Z,16Z,19Z)/18:0) (SMP0219815)

Organism: Homo sapiens
Category: Metabolite Pathway / Metabolic

Description
Cardiolipin (CL) is an important component of the inner mitochondrial membrane where it constitutes about 20% of the total lipid composition. It is essential for the optimal function of numerous enzymes that are involved in mitochondrial energy metabolism (Wikipedia). Cardiolipin biosynthesis occurs mainly in the mitochondria, but there also exists an alternative synthesis route for CDP-diacylglycerol that takes place in the endoplasmic reticulum. This second route may supplement this pathway. All membrane-localized enzymes are coloured dark green in the image. First, dihydroxyacetone phosphate (or glycerone phosphate) from glycolysis is used by the cytosolic enzyme glycerol-3-phosphate dehydrogenase [NAD(+)] to synthesize sn-glycerol 3-phosphate. Second, the mitochondrial outer membrane enzyme glycerol-3-phosphate acyltransferase esterifies an acyl-group to the sn-1 position of sn-glycerol 3-phosphate to form 1-acyl-sn-glycerol 3-phosphate (lysophosphatidic acid or LPA). Third, the enzyme 1-acyl-sn-glycerol-3-phosphate acyltransferase converts LPA into phosphatidic acid (PA or 1,2-diacyl-sn-glycerol 3-phosphate) by esterifying an acyl-group to the sn-2 position of the glycerol backbone. PA is then transferred to the inner mitochondrial membrane to continue cardiolipin synthesis. Fourth, magnesium-dependent phosphatidate cytidylyltransferase catalyzes the conversion of PA into CDP-diacylglycerol. Fifth, CDP-diacylglycerol--glycerol-3-phosphate 3-phosphatidyltransferase synthesizes phosphatidylglycerophosphate (PGP). Sixth, phosphatidylglycerophosphatase and protein-tyrosine phosphatase dephosphorylates PGP to form phosphatidylglycerol (PG). Last, cardiolipin synthase catalyzes the synthesis of cardiolipin by transferring a phosphatidyl group from a second CDP-diacylglycerol to PG. It requires a divalent metal cation cofactor.

Proteins
Glycerol-3-phosphate dehydrogenase [NAD(+)], cytoplasmic (GPD1, P21695); 1-Acyl-sn-glycerol-3-phosphate acyltransferase epsilon (AGPAT5, Q9NUQ2); Phosphatidate cytidylyltransferase 2 (CDS2, O95674); CDP-diacylglycerol--glycerol-3-phosphate 3-phosphatidyltransferase, mitochondrial (PGS1, Q32NB8); Phosphatidylglycerophosphatase and protein-tyrosine phosphatase 1 (PTPMT1, Q8WUK0); Cardiolipin synthase (CRLS1, Q9UJA2); Glycerol-3-phosphate acyltransferase

Genes in the diagram
GPAM

Metabolites
CDP-DG(22:6(4Z,7Z,10Z,13Z,16Z,19Z)/18:0); Coenzyme A; Cytidine monophosphate; Cytidine triphosphate; Dihydroxyacetone phosphate; Glycerol 3-phosphate; Hydrogen Ion; LysoPA(18:4(6Z,9Z,12Z,15Z)/0:0); NAD; NADH; Oleoyl-CoA; PA(18:4(6Z,9Z,12Z,15Z)/18:1(9Z)); PG(16:0/16:0); Phosphate; Pyrophosphate; Stearidonoyl-CoA; Water

Reactions among these elements
1. Dihydroxyacetone phosphate + NADH => Glycerol 3-phosphate + NAD; catalyst: Glycerol-3-phosphate dehydrogenase [NAD(+)], cytoplasmic (GPD1)
2. Stearidonoyl-CoA + Glycerol 3-phosphate => Coenzyme A + LysoPA(18:4(6Z,9Z,12Z,15Z)/0:0); catalyst: Glycerol-3-phosphate acyltransferase (GPAM)

References
PMID 16678169, PMID 21173190, PMID 22409430, PMID 18238778, PMID 24549054, PMID 7772607, PMID 14702039, PMID 17974005